One subsystem of Path2Models BMID000000140440, a genome-scale metabolic model of Helicobacter pylori (strain PeCan4): 16 reactions and 21 genes.
The model assigns no subsystems; reactions are grouped by the KEGG pathway of their KEGG reaction, so a group may be only a fragment of its pathway. Arrows are two-way because the pipeline did not curate directions.

reaction | equation | compartment | EC | gene rule | PMID
ATP:L-aspartate 4-phosphotransferase | ATP + L-aspartate(1-) <-> 4-phosphonato-L-aspartic acid(2-) + ADP | intracellular | 2.7.2.4 | HPPC_06005 or MetaCyc_GH9T_1184_MONOMER | -
L-Aspartate-4-semialdehyde:NADP+ oxidoreductase (phosphorylating) | H(+) + 4-phosphonato-L-aspartic acid(2-) + NADPH <-> L-aspartate 4-semialdehyde + NADP(+) + phosphate | intracellular | 1.2.1.11 | HPPC_05810 or MetaCyc_GH9T_1138_MONOMER | -
L-Homoserine:NAD+ oxidoreductase | H(+) + NADH(2-) + L-aspartate 4-semialdehyde <-> L-homoserine zwitterion + NAD(+) | intracellular | 1.1.1.3 | HPPC_04160 | -
L-homoserine:NADP+ oxidoreductase | H(+) + L-aspartate 4-semialdehyde + NADPH <-> L-homoserine zwitterion + NADP(+) | intracellular | 1.1.1.3 | HPPC_04160 or MetaCyc_GH9T_806_MONOMER | -
2,3,4,5-Tetrahydrodipicolinate:NADP+ oxidoreductase | H(+) + NADPH + (S)-2,3-dihydrodipicolinate <-> (S)-2,3,4,5-tetrahydrodipicolinate(2-) + NADP(+) | intracellular | 1.3.1.26 | HPPC_02500 | -
2,3,4,5-Tetrahydrodipicolinate:NAD+ oxidoreductase | H(+) + NADH(2-) + (S)-2,3-dihydrodipicolinate <-> (S)-2,3,4,5-tetrahydrodipicolinate(2-) + NAD(+) | intracellular | 1.3.1.26 | HPPC_02500 | -
N6-(L-1,3-Dicarboxypropyl)-L-lysine:NAD+ oxidoreductase (L-lysine-forming) | H2O + L-saccharopine + NAD(+) <-> H(+) + NADH(2-) + 2-oxoglutarate + L-lysinium(1+) | intracellular | 1.5.1.7 | HPPC_07395 | -
N-Succinyl-L-2,6-diaminoheptanedioate:2-oxoglutarate amino-transferase | L-2-succinylamino-6-oxoheptanedioate(3-) + L-glutamate <-> N-(3-carboxylatopropionyl)-LL-2,6-diaminopimelate(2-) + 2-oxoglutarate | intracellular | 2.6.1.17 | MetaCyc_GH9T_958_MONOMER | -
N-Succinyl-LL-2,6-diaminoheptanedioate amidohydrolase | succinate(2-) + (2S,6S)-2,6-diaminopimelic acid dizwitterion <-> N-(3-carboxylatopropionyl)-LL-2,6-diaminopimelate(2-) + H2O | intracellular | 3.5.1.18 | HPPC_01060 or MetaCyc_GH9T_203_MONOMER | -
meso-2,6-diaminoheptanedioate carboxy-lyase (L-lysine-forming) | H(+) + meso-2,6-diaminopimelic acid dizwitterion <-> CO(2) + L-lysinium(1+) | intracellular | 4.1.1.20 | HPPC_01470 or MetaCyc_GH9T_285_MONOMER | -
Succinyl-CoA:2,3,4,5-tetrahydropyridine-2,6-dicarboxylate N-succinyltransferase | H2O + (S)-2,3,4,5-tetrahydrodipicolinate(2-) + succinyl-CoA(5-) <-> CoA + L-2-succinylamino-6-oxoheptanedioate(3-) | intracellular | 2.3.1.117 | HPPC_03160 | -
R04336 | H(+) + H2O + (S)-2,3,4,5-tetrahydrodipicolinate(2-) <-> (S)-2-amino-6-oxopimelate | intracellular | 3.5.99.- | - | -
L-aspartate-4-semialdehyde hydro-lyase [adding pyruvate and cyclizing; (2S,4S)-4-hydroxy-2,3,4,5-tetrahydrodipicolinate-forming] | pyruvate + L-aspartate 4-semialdehyde <-> H(+) + H2O + (4S)-4-hydroxy-2,3,4,5-tetrahydro-(2S)-dipicolinate | intracellular | 4.3.3.-, 4.3.3.7 | HPPC_02190 or MetaCyc_GH9T_427_MONOMER | -
UDP-N-acetylmuramoyl-L-alanyl-D-glutamyl-meso-2,6-diaminoheptanedioate:D-alanyl-D-alanine ligase(ADP-forming) | H(+) + UDP-N-acetylmuramoyl-L-alanyl-D-glutamyl-6-carboxy-L-lysyl-D-alanyl-D-alanine + ADP + phosphate <-> UDP-N-acetylmuramoyl-L-alanyl-D-gamma-glutamyl-meso-2,6-diaminoheptanedioate(4-) + ATP + D-alanyl-D-alanine | intracellular | 6.3.2.10, 6.3.2.15 | HPPC_03750 | -
UDP-N-acetylmuramoyl-L-alanyl-D-glutamate:(L)-meso-2,6-diaminoheptanedioate gamma-ligase (ADP-forming) | H(+) + UDP-N-acetylmuramoyl-L-alanyl-D-gamma-glutamyl-meso-2,6-diaminoheptanedioate(4-) + ADP + phosphate <-> ATP + meso-2,6-diaminopimelic acid dizwitterion + UDP-N-acetylmuramoyl-L-alanyl-D-glutamate(4-) | intracellular | 6.3.2.13 | HPPC_07330 or MetaCyc_GH9T_1450_MONOMER | -
LL-2,6-Diaminoheptanedioate 2-epimerase | (2S,6S)-2,6-diaminopimelic acid dizwitterion <-> meso-2,6-diaminopimelic acid dizwitterion | intracellular | 5.1.1.7 | HPPC_02805 or MetaCyc_GH9T_546_MONOMER | -

Subsystem: Lysine biosynthesis